One subsystem of Path2Models BMID000000140732, a genome-scale metabolic model of Methanococcus maripaludis (strain C5 / ATCC BAA-1333): 10 reactions and 19 genes.
The model assigns no subsystems; reactions are grouped by the KEGG pathway of their KEGG reaction, so a group may be only a fragment of its pathway. Arrows are two-way because the pipeline did not curate directions.

- ATP + 5-phosphoribosyl diphosphate ⇌ diphosphate(3-) + 1-(5-phospho-D-ribosyl)-ATP in the intracellular. 1-(5-phospho-D-ribosyl)-ATP:diphosphate phospho-alpha-D-ribosyl-transferase (EC 2.4.2.17), encoded by hisG [MmarC5_0754] or MetaCyc_GJ2R_767_MONOMER. KEGG R01071.
- H(+) + diphosphate(3-) + 1-(5-phosphoribosyl)-5'-AMP ⇌ 1-(5-phospho-D-ribosyl)-ATP + H2O in the intracellular. Phosphoribosyl-ATP pyrophosphohydrolase (EC 3.6.1.31), encoded by hisE [MmarC5_1629] or MetaCyc_GJ2R_1660_MONOMER. KEGG R04035.
- 3-(imidazol-4-yl)-2-oxopropyl phosphate(2-) + L-glutamate ⇌ L-histidinol phosphate(1-) + 2-oxoglutarate in the intracellular. 5-Amino-2-oxopentanoate:2-oxoglutarate aminotransferase (EC 2.6.1.9), encoded by hisC [MmarC5_0374] or MetaCyc_GJ2R_385_MONOMER. KEGG R03243.
- L-histidinol(1+) + phosphate ⇌ L-histidinol phosphate(1-) + H2O in the intracellular. L-Histidinol-phosphate phosphohydrolase (EC 3.1.3.15), encoded by MetaCyc_GJ2R_1073_MONOMER. KEGG R03013.
- 3-(imidazol-4-yl)-2-oxopropyl phosphate(2-) + H2O ⇌ D-erythro-1-(imidazol-4-yl)glycerol 3-phosphate(2-) in the intracellular. D-erythro-1-(Imidazol-4-yl)glycerol 3-phosphate hydro-lyase (EC 4.2.1.19), encoded by hisB [MmarC5_1059] or MetaCyc_GJ2R_1073_MONOMER. KEGG R03457.
- H(+) + D-erythro-1-(imidazol-4-yl)glycerol 3-phosphate(2-) + 5-amino-1-(5-phospho-D-ribosyl)imidazole-4-carboxamide(2-) + L-glutamate ⇌ 5-[(5-phospho-1-deoxy-D-ribulos-1-ylimino)methylamino]-1-(5-phospho-D-ribosyl)imidazole-4-carboxamide + L-glutamine zwitterion in the intracellular. R04558 (EC 2.4.2.-, 4.1.3.-), encoded by hisF [MmarC5_1684] or hisH [MmarC5_1417] or MetaCyc_GJ2R_1437_MONOMER or MetaCyc_GJ2R_1725_MONOMER. KEGG R04558.
- 1-(5-phospho-D-ribosyl)-5-[(5-phospho-D-ribosylamino)methylideneamino]imidazole-4-carboxamide(4-) ⇌ 5-[(5-phospho-1-deoxy-D-ribulos-1-ylimino)methylamino]-1-(5-phospho-D-ribosyl)imidazole-4-carboxamide in the intracellular. N-(5'-Phospho-D-ribosylformimino)-5-amino-1- (5''-phospho-D-ribosyl)-4-imidazolecarboxamide ketol-isomerase (EC 5.3.1.16), encoded by hisA [MmarC5_1221] or MMARC5_RS08785 [MmarC5_1716] or MetaCyc_GJ2R_1236_MONOMER. KEGG R04640.
- 1-(5-phospho-D-ribosyl)-5-[(5-phospho-D-ribosylamino)methylideneamino]imidazole-4-carboxamide(4-) ⇌ 1-(5-phosphoribosyl)-5'-AMP + H2O in the intracellular. 1-(5-phospho-D-ribosyl)-AMP 1,6-hydrolase (EC 3.5.4.19), encoded by hisI [MmarC5_1393] or MetaCyc_GJ2R_1413_MONOMER. KEGG R04037.
- H2O + L-histidinal + NAD(+) ⇌ 2 H(+) + NADH(2-) + L-histidine zwitterion in the intracellular. L-histidinal:NAD+ oxidoreductase (EC 1.1.1.23), encoded by hisD [MmarC5_0791] or MetaCyc_GJ2R_804_MONOMER. KEGG R01163.
- H(+) + NADH(2-) + L-histidinal ⇌ L-histidinol(1+) + NAD(+) in the intracellular. L-Histidinol:NAD+ oxidoreductase (EC 1.1.1.23), encoded by hisD [MmarC5_0791] or MetaCyc_GJ2R_804_MONOMER. KEGG R03012.

Subsystem: Histidine metabolism